Nitrotoluene degradation in Paenibacillus mucilaginosus K02
Subsystem of Path2Models BMID000000142452, a genome-scale metabolic model of Paenibacillus mucilaginosus K02. It holds 1 reaction and 3 genes.
The model assigns no subsystems; reactions are grouped by the KEGG pathway of their KEGG reaction, so a group may be only a fragment of its pathway. Arrows are two-way because the pipeline did not curate directions.

reaction | equation | compartment | EC | gene rule | PMID
R08034 | 2,4-Diamino-6-nitrotoluene <-> 2,4-Diamino-6-hydroxylaminotoluene | intracellular | 1.12.7.2, 1.12.99.6, 1.2.7.1, 1.2.7.4, 1.2.99.2, 2.1.1.245 | B2K_17915 or B2K_17920 or B2K_17815 | -

Genes: B2K_17915, B2K_17920, B2K_17815